One subsystem of filtered-Reactions.tbl (DriesClose/Validation-PaRMMoSaHN), a genome-scale metabolic model of an organism or community that the file does not name: 3 reactions and 1 gene.

1. (R)-4'-Phosphopantothenate:L-cysteine ligase, EC 6.3.2.5
   CTP + L-Cysteine + 4-phosphopantothenate => 2 H+ + PPi + CMP + (R)-4'-Phosphopantothenoyl-L-cysteine  (cytosol)
   Genes: BPNJPA_13175
   KEGG R04231; MetaNetX MNXR103119

2. N-[(R)-4'-Phosphopantothenoyl]-L-cysteine carboxy-lyase, EC 4.1.1.36
   H+ + (R)-4'-Phosphopantothenoyl-L-cysteine => CO2 + Phosphopantetheine  (cytosol)
   Genes: BPNJPA_13175
   KEGG R03269; MetaNetX MNXR103098

3. (R)-4'-Phosphopantothenate:L-cysteine ligase, EC 6.3.2.5
   ATP + L-Cysteine + 4-phosphopantothenate => 2 H+ + AMP + PPi + (R)-4'-Phosphopantothenoyl-L-cysteine  (cytosol)
   Genes: BPNJPA_13175
   KEGG R04230; MetaNetX MNXR103120

Subsystem: coenzyme A biosynthesis I (prokaryotic)